blankName (saracardoso/Metabolic_Models): Transport reactions (part 3 of 22)
Organism: Homo sapiens
4034 reactions and 586 genes.

- GSH [cytosol] + HCO3- [cytosol] + histamine [extracellular] => GSH [extracellular] + HCO3- [extracellular] + histamine [cytosol]. MAR04436, encoded by SLCO1A2 and SLCO1B3. PMID 14579113. MetaNetX MNXR106205. Closed in the default model.
- histamine + SAM => H+ + SAH + N-methylhistamine in the extracellular. S-Adenosyl-L-Methionine:Histamine N-Tele-Methyltransferase, Extracellular, encoded by HNMT. PMID 12358773.
- N-methylhistamine [cytosol] <=> N-methylhistamine [extracellular]. Facilitated Diffusion Through Uniport Oct1 into Extracellular Space (EC 3.6.3.44), encoded by SLC22A3. PMID 12883891, 16648665.
- HCO3- [cytosol] + Na+ [cytosol] => HCO3- [extracellular] + Na+ [extracellular]. MAR05432, encoded by SLC4A7. MetaNetX MNXR100485.
- HCO3- [cytosol] + 2 Na+ [cytosol] => HCO3- [extracellular] + 2 Na+ [extracellular]. MAR05448, encoded by SLC4A4 or SLC4A5. PMID 14722772. MetaNetX MNXR100573. Closed in the default model.
- GSH [cytosol] + HCO3- [cytosol] + lithocholate [extracellular] => GSH [extracellular] + HCO3- [extracellular] + lithocholate [cytosol]. MAR06060, encoded by SLCO1A2 and SLCO1B3. PMID 11076394, 11076396, 14579113. MetaNetX MNXR106040. Closed in the default model.
- ATP [cytosol] + H2O [cytosol] + lithocholate [cytosol] => ADP [cytosol] + H+ [cytosol] + lithocholate [extracellular] + Pi [cytosol]. Transport of Lithocholate, Active Transport (EC 6.3.2.11), encoded by ABCB11 or ABCC3 or ABCC11. PMID 19498215. Closed in the default model.
- glutathionyl-leukotriene C4 [cytosol] + HCO3- [cytosol] + lithocholate [extracellular] => glutathionyl-leukotriene C4 [extracellular] + HCO3- [extracellular] + lithocholate [cytosol]. MAR06068, encoded by SLCO1A2 and SLCO1B3. PMID 11076394, 11076396, 14579113. MetaNetX MNXR106063. Closed in the default model.
- lithocholate [cytosol] + Na+ [cytosol] <=> lithocholate [extracellular] + Na+ [extracellular]. Transport of Lithocholate, Sodium Symport, encoded by SLC10A1. PMID 19498215.
- HCO3- [cytosol] + lithocholate [extracellular] + S-glutathionyl-2-4-dinitrobenzene [cytosol] => HCO3- [extracellular] + lithocholate [cytosol] + S-glutathionyl-2-4-dinitrobenzene [extracellular]. MAR06069, encoded by SLCO1A2 and SLCO1B3. PMID 11076394, 11076396, 14579113. MetaNetX MNXR106064. Closed in the default model.
- HCO3- [cytosol] + lithocholate [extracellular] + S-glutathionyl-ethacrynic acid [cytosol] => HCO3- [extracellular] + lithocholate [cytosol] + S-glutathionyl-ethacrynic acid [extracellular]. MAR06070, encoded by SLCO1A2 and SLCO1B3. PMID 11076394, 11076396, 14579113. MetaNetX MNXR106065. Closed in the default model.
- GSH [cytosol] + HCO3- [cytosol] + sulfoglycolithocholate [extracellular] => GSH [extracellular] + HCO3- [extracellular] + sulfoglycolithocholate [cytosol]. MAR06066, encoded by SLCO1A2 and SLCO1B3. PMID 11076394, 11076396, 14579113. MetaNetX MNXR106046. Closed in the default model.
- GSH [cytosol] + HCO3- [cytosol] + sulfotaurolithocholate [extracellular] => GSH [extracellular] + HCO3- [extracellular] + sulfotaurolithocholate [cytosol]. MAR06067, encoded by SLCO1A2 and SLCO1B3. PMID 11076394, 11076396, 14579113. MetaNetX MNXR106047. Closed in the default model.
- ATP [cytosol] + H2O [cytosol] + sulfotaurolithocholate [cytosol] => ADP [cytosol] + H+ [cytosol] + Pi [cytosol] + sulfotaurolithocholate [extracellular]. MAR06392, encoded by ABCC1. PMID 17404808. MetaNetX MNXR106316. Closed in the default model.
- glutathionyl-leukotriene C4 [cytosol] + HCO3- [cytosol] + sulfotaurolithocholate [extracellular] => glutathionyl-leukotriene C4 [extracellular] + HCO3- [extracellular] + sulfotaurolithocholate [cytosol]. MAR06089, encoded by SLCO1A2 and SLCO1B3. PMID 11076394, 11076396, 14579113. MetaNetX MNXR106084. Closed in the default model.
- HCO3- [cytosol] + S-glutathionyl-2-4-dinitrobenzene [cytosol] + sulfotaurolithocholate [extracellular] => HCO3- [extracellular] + S-glutathionyl-2-4-dinitrobenzene [extracellular] + sulfotaurolithocholate [cytosol]. MAR06090, encoded by SLCO1A2 and SLCO1B3. PMID 11076394, 11076396, 14579113. MetaNetX MNXR106085. Closed in the default model.
- HCO3- [cytosol] + S-glutathionyl-ethacrynic acid [cytosol] + sulfotaurolithocholate [extracellular] => HCO3- [extracellular] + S-glutathionyl-ethacrynic acid [extracellular] + sulfotaurolithocholate [cytosol]. MAR06091, encoded by SLCO1A2 and SLCO1B3. PMID 11076394, 11076396, 14579113. MetaNetX MNXR106086. Closed in the default model.
- Na+ [extracellular] + sulfotaurolithocholate [extracellular] => Na+ [cytosol] + sulfotaurolithocholate [cytosol]. MAR09621, encoded by SLC10A6.
- glutathionyl-leukotriene C4 [cytosol] + HCO3- [cytosol] + taurolithocholate [extracellular] => glutathionyl-leukotriene C4 [extracellular] + HCO3- [extracellular] + taurolithocholate [cytosol]. MAR06071, encoded by SLCO1A2 and SLCO1B3. PMID 11076394, 11076396, 14579113. MetaNetX MNXR106066. Closed in the default model.
- taurolithocholate [cytosol] => taurolithocholate [peroxisome]. Transprot of Taurolithocholate, Peroxisomal, no gene assigned. Closed in the default model.
- HCO3- [cytosol] + S-glutathionyl-2-4-dinitrobenzene [cytosol] + taurolithocholate [extracellular] => HCO3- [extracellular] + S-glutathionyl-2-4-dinitrobenzene [extracellular] + taurolithocholate [cytosol]. MAR06072, encoded by SLCO1A2 and SLCO1B3. PMID 11076394, 11076396, 14579113. MetaNetX MNXR106067. Closed in the default model.
- HCO3- [cytosol] + S-glutathionyl-ethacrynic acid [cytosol] + taurolithocholate [extracellular] => HCO3- [extracellular] + S-glutathionyl-ethacrynic acid [extracellular] + taurolithocholate [cytosol]. MAR06073, encoded by SLCO1A2 and SLCO1B3. PMID 11076394, 11076396, 14579113. MetaNetX MNXR106068. Closed in the default model.
- glutathionyl-leukotriene C4 [cytosol] + glycolithocholate [extracellular] + HCO3- [cytosol] => glutathionyl-leukotriene C4 [extracellular] + glycolithocholate [cytosol] + HCO3- [extracellular]. MAR06074, encoded by SLCO1A2 and SLCO1B3. PMID 11076394, 11076396, 14579113. MetaNetX MNXR106069. Closed in the default model.
- glycolithocholate [extracellular] + HCO3- [cytosol] + S-glutathionyl-2-4-dinitrobenzene [cytosol] => glycolithocholate [cytosol] + HCO3- [extracellular] + S-glutathionyl-2-4-dinitrobenzene [extracellular]. MAR06075, encoded by SLCO1A2 and SLCO1B3. PMID 11076394, 11076396, 14579113. MetaNetX MNXR106070. Closed in the default model.
- glycolithocholate [extracellular] + HCO3- [cytosol] + S-glutathionyl-ethacrynic acid [cytosol] => glycolithocholate [cytosol] + HCO3- [extracellular] + S-glutathionyl-ethacrynic acid [extracellular]. MAR06076, encoded by SLCO1A2 and SLCO1B3. PMID 11076394, 11076396, 14579113. MetaNetX MNXR106071. Closed in the default model.
- glutathionyl-leukotriene C4 [cytosol] + HCO3- [cytosol] + ursodeoxycholate [extracellular] => glutathionyl-leukotriene C4 [extracellular] + HCO3- [extracellular] + ursodeoxycholate [cytosol]. MAR06077, encoded by SLCO1A2 and SLCO1B3. PMID 11076394, 11076396, 14579113. MetaNetX MNXR106072. Closed in the default model.
- ATP [cytosol] + H2O [cytosol] + ursodeoxycholate [cytosol] => ADP [cytosol] + H+ [cytosol] + Pi [cytosol] + ursodeoxycholate [extracellular]. Transport of Bile Acid, Ursodeoxycholate, Active Transport, encoded by ABCC2 or ABCB11 or ABCC3 or ABCC4. PMID 19498215. Closed in the default model.
- HCO3- [cytosol] + S-glutathionyl-2-4-dinitrobenzene [cytosol] + ursodeoxycholate [extracellular] => HCO3- [extracellular] + S-glutathionyl-2-4-dinitrobenzene [extracellular] + ursodeoxycholate [cytosol]. MAR06078, encoded by SLCO1A2 and SLCO1B3. PMID 11076394, 11076396, 14579113. MetaNetX MNXR106073. Closed in the default model.
- HCO3- [cytosol] + S-glutathionyl-ethacrynic acid [cytosol] + ursodeoxycholate [extracellular] => HCO3- [extracellular] + S-glutathionyl-ethacrynic acid [extracellular] + ursodeoxycholate [cytosol]. MAR06079, encoded by SLCO1A2 and SLCO1B3. PMID 11076394, 11076396, 14579113. MetaNetX MNXR106074. Closed in the default model.
- HCO3- [cytosol] + ursodeoxycholate [extracellular] => HCO3- [extracellular] + ursodeoxycholate [cytosol]. Ursodeoxycholic acid transport via bicarbonate countertransport, encoded by SLCO1B3 or SLCO1B1 or SLC51A or SLC51B. PMID 25210150, 26579438. Closed in the default model.
- 2 Na+ [extracellular] + ursodeoxycholate [extracellular] => 2 Na+ [cytosol] + ursodeoxycholate [cytosol]. Ursodeoxycholic acid transport via sodium cotransport, encoded by SLC10A1 or SLC10A2. PMID 25210150, 26579438.
- glutathionyl-leukotriene C4 [cytosol] + HCO3- [cytosol] + tauroursodeoxycholate [extracellular] => glutathionyl-leukotriene C4 [extracellular] + HCO3- [extracellular] + tauroursodeoxycholate [cytosol]. MAR06080, encoded by SLCO1A2 and SLCO1B3. PMID 11076394, 11076396, 14579113. MetaNetX MNXR106075. Closed in the default model.
- HCO3- [cytosol] + S-glutathionyl-2-4-dinitrobenzene [cytosol] + tauroursodeoxycholate [extracellular] => HCO3- [extracellular] + S-glutathionyl-2-4-dinitrobenzene [extracellular] + tauroursodeoxycholate [cytosol]. MAR06081, encoded by SLCO1A2 and SLCO1B3. PMID 11076394, 11076396, 14579113. MetaNetX MNXR106076. Closed in the default model.
- HCO3- [cytosol] + S-glutathionyl-ethacrynic acid [cytosol] + tauroursodeoxycholate [extracellular] => HCO3- [extracellular] + S-glutathionyl-ethacrynic acid [extracellular] + tauroursodeoxycholate [cytosol]. MAR06082, encoded by SLCO1A2 and SLCO1B3. PMID 11076394, 11076396, 14579113. MetaNetX MNXR106077. Closed in the default model.
- glutathionyl-leukotriene C4 [cytosol] + glycoursodeoxycholate [extracellular] + HCO3- [cytosol] => glutathionyl-leukotriene C4 [extracellular] + glycoursodeoxycholate [cytosol] + HCO3- [extracellular]. MAR06083, encoded by SLCO1A2 and SLCO1B3. PMID 11076394, 11076396, 14579113. MetaNetX MNXR106078. Closed in the default model.
- glycoursodeoxycholate [extracellular] + HCO3- [cytosol] + S-glutathionyl-2-4-dinitrobenzene [cytosol] => glycoursodeoxycholate [cytosol] + HCO3- [extracellular] + S-glutathionyl-2-4-dinitrobenzene [extracellular]. MAR06084, encoded by SLCO1A2 and SLCO1B3. PMID 11076394, 11076396, 14579113. MetaNetX MNXR106079. Closed in the default model.
- glycoursodeoxycholate [extracellular] + HCO3- [cytosol] + S-glutathionyl-ethacrynic acid [cytosol] => glycoursodeoxycholate [cytosol] + HCO3- [extracellular] + S-glutathionyl-ethacrynic acid [extracellular]. MAR06085, encoded by SLCO1A2 and SLCO1B3. PMID 11076394, 11076396, 14579113. MetaNetX MNXR106080. Closed in the default model.
- glutathionyl-leukotriene C4 [cytosol] + HCO3- [cytosol] + sulfoglycolithocholate [extracellular] => glutathionyl-leukotriene C4 [extracellular] + HCO3- [extracellular] + sulfoglycolithocholate [cytosol]. MAR06086, encoded by SLCO1A2 and SLCO1B3. PMID 11076394, 11076396, 14579113. MetaNetX MNXR106081. Closed in the default model.
- HCO3- [cytosol] + S-glutathionyl-ethacrynic acid [cytosol] + sulfoglycolithocholate [extracellular] => HCO3- [extracellular] + S-glutathionyl-ethacrynic acid [extracellular] + sulfoglycolithocholate [cytosol]. MAR06088, encoded by SLCO1A2 and SLCO1B3. PMID 11076394, 11076396, 14579113. MetaNetX MNXR106083. Closed in the default model.
- HCO3- [cytosol] + S-glutathionyl-2-4-dinitrobenzene [cytosol] + sulfochenodeoxycholate [extracellular] => HCO3- [extracellular] + S-glutathionyl-2-4-dinitrobenzene [extracellular] + sulfochenodeoxycholate [cytosol]. MAR06093, encoded by SLCO1A2 and SLCO1B3. PMID 11076394, 11076396, 14579113. MetaNetX MNXR106088. Closed in the default model.
- ATP [cytosol] + H2O [cytosol] + sulfochenodeoxycholate [cytosol] => ADP [cytosol] + H+ [cytosol] + Pi [cytosol] + sulfochenodeoxycholate [extracellular]. Transport of Bile Acid, Sulfochenodeoxycholate, Active Transport, encoded by ABCC2 or ABCC3 or ABCG2 or ABCC4. PMID 19498215. Closed in the default model.
- 2 Na+ [extracellular] + sulfochenodeoxycholate [extracellular] => 2 Na+ [cytosol] + sulfochenodeoxycholate [cytosol]. MAR05439, encoded by SLC10A1 or SLC10A2. PMID 11076396, 11819755, 17404808, 6384004. MetaNetX MNXR105485.
- HCO3- [cytosol] + S-glutathionyl-ethacrynic acid [cytosol] + sulfochenodeoxycholate [extracellular] => HCO3- [extracellular] + S-glutathionyl-ethacrynic acid [extracellular] + sulfochenodeoxycholate [cytosol]. MAR06094, encoded by SLCO1A2 and SLCO1B3. PMID 11076394, 11076396, 14579113. MetaNetX MNXR106089. Closed in the default model.
- HCO3- [cytosol] + sulfochenodeoxycholate [extracellular] => HCO3- [extracellular] + sulfochenodeoxycholate [cytosol]. Chenodeoxycholic acid 3-sulfate transport via bicarbonate countertransport, encoded by SLCO1B3 or SLCO1B1. PMID 19131563. Closed in the default model.
- HCO3- [cytosol] + thyroxine [extracellular] => HCO3- [extracellular] + thyroxine [cytosol]. MAR06096, encoded by SLCO1A2 or SLCO4A1 or SLCO1B1 or SLCO1C1. MetaNetX MNXR104855. Closed in the default model.
- thyroxine [cytosol] <=> thyroxine [extracellular]. MAR06055, encoded by SLCO4A1 or SLCO1B1 or SLCO1C1 or SLC16A2 or SLCO3A1. PMID 12883891, 12856180, 11023036, 1554704, 18021224, 4553030, 793184, 8725559, 8781017, 12739169. MetaNetX MNXR104856.
- GSH [cytosol] + HCO3- [cytosol] + thyroxine [extracellular] => GSH [extracellular] + HCO3- [extracellular] + thyroxine [cytosol]. MAR06097, encoded by SLCO1A2 and SLCO1B3. PMID 11076394, 11076396, 14579113. MetaNetX MNXR106091. Closed in the default model.
- glutathionyl-leukotriene C4 [cytosol] + HCO3- [cytosol] + thyroxine [extracellular] => glutathionyl-leukotriene C4 [extracellular] + HCO3- [extracellular] + thyroxine [cytosol]. MAR06111, encoded by SLCO1A2 and SLCO1B3. PMID 14579113, 11076396. MetaNetX MNXR106103. Closed in the default model.
- HCO3- [cytosol] + S-glutathionyl-2-4-dinitrobenzene [cytosol] + thyroxine [extracellular] => HCO3- [extracellular] + S-glutathionyl-2-4-dinitrobenzene [extracellular] + thyroxine [cytosol]. MAR06112, encoded by SLCO1A2 and SLCO1B3. PMID 14579113, 11076396. MetaNetX MNXR106104. Closed in the default model.
- HCO3- [cytosol] + S-glutathionyl-ethacrynic acid [cytosol] + thyroxine [extracellular] => HCO3- [extracellular] + S-glutathionyl-ethacrynic acid [extracellular] + thyroxine [cytosol]. MAR06113, encoded by SLCO1A2 and SLCO1B3. PMID 14579113, 11076396. MetaNetX MNXR106105. Closed in the default model.
- HCO3- [cytosol] + triiodothyronine [extracellular] => HCO3- [extracellular] + triiodothyronine [cytosol]. MAR06098, encoded by SLCO1A2 or SLCO4A1 or SLCO1B3 or SLCO1B1 or SLCO1C1. MetaNetX MNXR104938. Closed in the default model.
- triiodothyronine [cytosol] <=> triiodothyronine [extracellular]. MAR06056, encoded by SLC16A2. PMID 12883891, 12856180, 11023036, 1554704, 18021224, 4553030, 793184, 8725559, 8781017, 12739169. MetaNetX MNXR104939.
- GSH [cytosol] + HCO3- [cytosol] + triiodothyronine [extracellular] => GSH [extracellular] + HCO3- [extracellular] + triiodothyronine [cytosol]. MAR06099, encoded by SLCO1A2 and SLCO1B3. PMID 11076394, 11076396, 14579113. MetaNetX MNXR106092. Closed in the default model.
- triiodothyronine [cytosol] <=> triiodothyronine [endoplasmic reticulum]. MAR06797, no gene assigned.
- glutathionyl-leukotriene C4 [cytosol] + HCO3- [cytosol] + triiodothyronine [extracellular] => glutathionyl-leukotriene C4 [extracellular] + HCO3- [extracellular] + triiodothyronine [cytosol]. MAR06114, encoded by SLCO1A2 and SLCO1B3. PMID 14579113, 11076396. MetaNetX MNXR106106. Closed in the default model.
- HCO3- [cytosol] + S-glutathionyl-2-4-dinitrobenzene [cytosol] + triiodothyronine [extracellular] => HCO3- [extracellular] + S-glutathionyl-2-4-dinitrobenzene [extracellular] + triiodothyronine [cytosol]. MAR06115, encoded by SLCO1A2 and SLCO1B3. PMID 14579113, 11076396. MetaNetX MNXR106107. Closed in the default model.
- HCO3- [cytosol] + S-glutathionyl-ethacrynic acid [cytosol] + triiodothyronine [extracellular] => HCO3- [extracellular] + S-glutathionyl-ethacrynic acid [extracellular] + triiodothyronine [cytosol]. MAR06116, encoded by SLCO1A2 and SLCO1B3. PMID 14579113, 11076396. MetaNetX MNXR106108. Closed in the default model.
- GSH [cytosol] + HCO3- [cytosol] + reverse triiodthyronine [extracellular] => GSH [extracellular] + HCO3- [extracellular] + reverse triiodthyronine [cytosol]. MAR06100, encoded by SLCO1A2 and SLCO1B3. PMID 11076394, 11076396, 14579113. MetaNetX MNXR106093. Closed in the default model.
- reverse triiodthyronine [cytosol] => reverse triiodthyronine [extracellular]. MAR06257, encoded by SLCO4A1 or SLCO1B1 or SLCO1C1. PMID 12883891, 12856180, 11023036, 1554704, 18021224, 4553030, 793184, 8725559, 8781017, 12739169. MetaNetX MNXR106237. Closed in the default model.
- glutathionyl-leukotriene C4 [cytosol] + HCO3- [cytosol] + reverse triiodthyronine [extracellular] => glutathionyl-leukotriene C4 [extracellular] + HCO3- [extracellular] + reverse triiodthyronine [cytosol]. MAR06117, encoded by SLCO1A2 and SLCO1B3. PMID 14579113, 11076396. MetaNetX MNXR106109. Closed in the default model.
- HCO3- [cytosol] + reverse triiodthyronine [extracellular] + S-glutathionyl-2-4-dinitrobenzene [cytosol] => HCO3- [extracellular] + reverse triiodthyronine [cytosol] + S-glutathionyl-2-4-dinitrobenzene [extracellular]. MAR06118, encoded by SLCO1A2 and SLCO1B3. PMID 14579113, 11076396. MetaNetX MNXR106110. Closed in the default model.
- HCO3- [cytosol] + reverse triiodthyronine [extracellular] + S-glutathionyl-ethacrynic acid [cytosol] => HCO3- [extracellular] + reverse triiodthyronine [cytosol] + S-glutathionyl-ethacrynic acid [extracellular]. MAR06119, encoded by SLCO1A2 and SLCO1B3. PMID 14579113, 11076396. MetaNetX MNXR106111. Closed in the default model.
- HCO3- [cytosol] + prostaglandin E2 [extracellular] => HCO3- [extracellular] + prostaglandin E2 [cytosol]. MAR06101, encoded by SLCO1A2 or SLCO4A1 or SLCO2A1 or SLCO3A1. MetaNetX MNXR103201. Closed in the default model.
- ATP [cytosol] + H2O [cytosol] + prostaglandin E2 [cytosol] => ADP [cytosol] + H+ [cytosol] + Pi [cytosol] + prostaglandin E2 [extracellular]. MAR08935, encoded by ABCC4. MetaNetX MNXR103203.
- GSH [cytosol] + HCO3- [cytosol] + prostaglandin E2 [extracellular] => GSH [extracellular] + HCO3- [extracellular] + prostaglandin E2 [cytosol]. MAR06102, encoded by SLCO1A2 and SLCO1B3. PMID 11076394, 11076396, 14579113. MetaNetX MNXR106094. Closed in the default model.
- prostaglandin E2 [endoplasmic reticulum] <=> prostaglandin E2 [cytosol]. Transport of Prostaglandin E2, Endoplasmatic Reticulum (EC 6.2.1.2), no gene assigned. Rhea 50987, 50984.
- glutathionyl-leukotriene C4 [cytosol] + HCO3- [cytosol] + prostaglandin E2 [extracellular] => glutathionyl-leukotriene C4 [extracellular] + HCO3- [extracellular] + prostaglandin E2 [cytosol]. MAR06120, encoded by SLCO1A2 and SLCO1B3. PMID 14579113, 11076396. MetaNetX MNXR106112. Closed in the default model.
- HCO3- [cytosol] + prostaglandin E2 [extracellular] + S-glutathionyl-2-4-dinitrobenzene [cytosol] => HCO3- [extracellular] + prostaglandin E2 [cytosol] + S-glutathionyl-2-4-dinitrobenzene [extracellular]. MAR06121, encoded by SLCO1A2 and SLCO1B3. PMID 14579113, 11076396. MetaNetX MNXR106113. Closed in the default model.
- HCO3- [cytosol] + prostaglandin E2 [extracellular] + S-glutathionyl-ethacrynic acid [cytosol] => HCO3- [extracellular] + prostaglandin E2 [cytosol] + S-glutathionyl-ethacrynic acid [extracellular]. MAR06122, encoded by SLCO1A2 and SLCO1B3. PMID 14579113, 11076396. MetaNetX MNXR106114. Closed in the default model.
- prostaglandin E2 [extracellular] => prostaglandin E2 [cytosol]. MAR06246, encoded by SLC22A2 or SLC22A3 or SLCO2A1 or SLC22A1 or SLCO3A1. PMID 12883891, 12856180, 11023036, 1554704, 18021224, 4553030, 793184, 8725559, 8781017, 12739169. Rhea 50985, 50984. Closed in the default model.
- GSH [cytosol] + HCO3- [cytosol] + leukotriene C4 [extracellular] => GSH [extracellular] + HCO3- [extracellular] + leukotriene C4 [cytosol]. MAR06103, encoded by SLCO1B1. PMID 11076394, 11076396, 14579113. MetaNetX MNXR106095. Closed in the default model.
- leukotriene C4 [cytosol] => leukotriene C4 [extracellular]. MAR01082, encoded by ABCC1. PMID 2753893, 10064732. MetaNetX MNXR106233. Closed in the default model.
- glutathionyl-leukotriene C4 [cytosol] + HCO3- [cytosol] + leukotriene C4 [extracellular] => glutathionyl-leukotriene C4 [extracellular] + HCO3- [extracellular] + leukotriene C4 [cytosol]. MAR06126, encoded by SLCO1B1. PMID 14579113, 11076396. MetaNetX MNXR106118. Closed in the default model.
- HCO3- [cytosol] + leukotriene C4 [extracellular] + S-glutathionyl-ethacrynic acid [cytosol] => HCO3- [extracellular] + leukotriene C4 [cytosol] + S-glutathionyl-ethacrynic acid [extracellular]. MAR06128, encoded by SLCO1B1. PMID 14579113, 11076396. MetaNetX MNXR106120. Closed in the default model.
- HCO3- [cytosol] + leukotriene C4 [extracellular] => HCO3- [extracellular] + leukotriene C4 [cytosol]. MAR08551, encoded by SLCO1B3 or SLCO1B1. MetaNetX MNXR101046. Closed in the default model.
- ATP [cytosol] + H2O [cytosol] + leukotriene C4 [extracellular] => ADP [cytosol] + H+ [cytosol] + leukotriene C4 [cytosol] + Pi [cytosol]. Leukotriene Transport by ABCa8, encoded by ABCA8. Rhea 65961, 65960. Closed in the default model.
- bilirubin-bisglucuronoside [extracellular] + GSH [cytosol] + HCO3- [cytosol] => bilirubin-bisglucuronoside [cytosol] + GSH [extracellular] + HCO3- [extracellular]. MAR06104, encoded by SLCO1B1. PMID 11076394, 11076396, 14579113. MetaNetX MNXR106096. Closed in the default model.
- bilirubin-bisglucuronoside [cytosol] => bilirubin-bisglucuronoside [extracellular]. MAR06250, encoded by SLC22A10. PMID 12883891, 12856180, 11023036, 1554704, 18021224, 4553030, 793184, 8725559, 8781017, 12739169. MetaNetX MNXR96253. Closed in the default model.
- bilirubin-bisglucuronoside [extracellular] + glutathionyl-leukotriene C4 [cytosol] + HCO3- [cytosol] => bilirubin-bisglucuronoside [cytosol] + glutathionyl-leukotriene C4 [extracellular] + HCO3- [extracellular]. MAR06136, encoded by SLCO1B1. PMID 14579113, 11076396. MetaNetX MNXR106127. Closed in the default model.
- bilirubin-bisglucuronoside [cytosol] <=> bilirubin-bisglucuronoside [endoplasmic reticulum]. Glucuronidated Compound Transport, no gene assigned. MetaNetX MNXR96253.
- ATP [endoplasmic reticulum] + bilirubin-bisglucuronoside [endoplasmic reticulum] + H2O [endoplasmic reticulum] => ADP [endoplasmic reticulum] + bilirubin-bisglucuronoside [extracellular] + H+ [endoplasmic reticulum] + Pi [endoplasmic reticulum]. MAR01895, encoded by ABCC2 or ABCC1 or ABCC3. PMID 16983557, 16847695. MetaNetX MNXR96252. Closed in the default model.
- bilirubin-bisglucuronoside [extracellular] + HCO3- [cytosol] + S-glutathionyl-2-4-dinitrobenzene [cytosol] => bilirubin-bisglucuronoside [cytosol] + HCO3- [extracellular] + S-glutathionyl-2-4-dinitrobenzene [extracellular]. MAR06137, encoded by SLCO1B1. PMID 14579113, 11076396. MetaNetX MNXR106128. Closed in the default model.
- bilirubin-bisglucuronoside [extracellular] + HCO3- [cytosol] + S-glutathionyl-ethacrynic acid [cytosol] => bilirubin-bisglucuronoside [cytosol] + HCO3- [extracellular] + S-glutathionyl-ethacrynic acid [extracellular]. MAR06138, encoded by SLCO1B1. PMID 14579113, 11076396. MetaNetX MNXR106129. Closed in the default model.
- bilirubin-bisglucuronoside [extracellular] + HCO3- [cytosol] => bilirubin-bisglucuronoside [cytosol] + HCO3- [extracellular]. MAR08631, encoded by SLCO1B1. MetaNetX MNXR96251.
- GSH [cytosol] + HCO3- [cytosol] + thromboxane B2 [extracellular] => GSH [extracellular] + HCO3- [extracellular] + thromboxane B2 [cytosol]. MAR06105, encoded by SLCO1B1. PMID 11076394, 11076396, 14579113. MetaNetX MNXR106097. Closed in the default model.
- thromboxane B2 [cytosol] <=> thromboxane B2 [extracellular]. MAR06253, encoded by SLC22A10. PMID 12883891, 12856180, 11023036, 1554704, 18021224, 4553030, 793184, 8725559, 8781017, 12739169. Rhea 50995, 50992; MetaNetX MNXR106236.
- glutathionyl-leukotriene C4 [cytosol] + HCO3- [cytosol] + thromboxane B2 [extracellular] => glutathionyl-leukotriene C4 [extracellular] + HCO3- [extracellular] + thromboxane B2 [cytosol]. MAR06145, encoded by SLCO1B1. PMID 14579113, 11076396. MetaNetX MNXR106136. Closed in the default model.
- thromboxane B2 [cytosol] => thromboxane B2 [endoplasmic reticulum]. Transport of Thromboxane B2, no gene assigned. Rhea 50995, 50992; MetaNetX MNXR106236. Closed in the default model.
- ATP [cytosol] + H2O [cytosol] + thromboxane B2 [cytosol] => ADP [cytosol] + H+ [cytosol] + Pi [cytosol] + thromboxane B2 [extracellular]. Transport of Thromboxane B2, no gene assigned. PMID 15070098. MetaNetX MNXR163125. Closed in the default model.
- HCO3- [cytosol] + S-glutathionyl-2-4-dinitrobenzene [cytosol] + thromboxane B2 [extracellular] => HCO3- [extracellular] + S-glutathionyl-2-4-dinitrobenzene [extracellular] + thromboxane B2 [cytosol]. MAR06146, encoded by SLCO1B1. PMID 14579113, 11076396. MetaNetX MNXR106137. Closed in the default model.
- HCO3- [cytosol] + S-glutathionyl-ethacrynic acid [cytosol] + thromboxane B2 [extracellular] => HCO3- [extracellular] + S-glutathionyl-ethacrynic acid [extracellular] + thromboxane B2 [cytosol]. MAR06147, encoded by SLCO1B1. PMID 14579113, 11076396. MetaNetX MNXR106138. Closed in the default model.
- serotonin [cytosol] => serotonin [extracellular]. MAR06243, encoded by SLC22A2 or SLC22A3 or SLC29A4 or SLC22A1. PMID 12883891. MetaNetX MNXR104538. Closed in the default model.
- 2 K+ [cytosol] + 2 Na+ [extracellular] + serotonin [extracellular] => 2 K+ [extracellular] + 2 Na+ [cytosol] + serotonin [cytosol]. MAR06244, encoded by SLC6A4.
- Na+ [extracellular] + serotonin [extracellular] => Na+ [cytosol] + serotonin [cytosol]. MAR09612, no gene assigned. Closed in the default model.
- H+ [extracellular] + serotonin [extracellular] => H+ [cytosol] + serotonin [cytosol]. Serotonin Transport by Ent4, encoded by SLC29A4. Closed in the default model.
- noradrenaline [cytosol] <=> noradrenaline [extracellular]. MAR06241, encoded by SLC22A2 or SLC22A3 or SLC29A4 or SLC22A1. PMID 12883891. MetaNetX MNXR102019.
- GSH [cytosol] + HCO3- [cytosol] + noradrenaline [extracellular] => GSH [extracellular] + HCO3- [extracellular] + noradrenaline [cytosol]. MAR06214, encoded by SLCO1A2 and SLCO1B3. PMID 14579113. MetaNetX MNXR106206. Closed in the default model.
- 2 ATP [cytosol] + 2 H2O [cytosol] + 3 noradrenaline [cytosol] => 2 ADP [cytosol] + 2 H+ [cytosol] + 3 noradrenaline [extracellular] + 2 Pi [cytosol]. MAR07637, encoded by SLC18A1 or SLC18A2. MetaNetX MNXR102017. Closed in the default model.
- 2 Na+ [extracellular] + noradrenaline [extracellular] => 2 Na+ [cytosol] + noradrenaline [cytosol]. MAR06242, encoded by SLC6A2 or SLC6A3. Closed in the default model.
- ATP [cytosol] + H2O [cytosol] + noradrenaline [cytosol] => ADP [cytosol] + H+ [cytosol] + noradrenaline [extracellular] + Pi [cytosol]. Secretion of Noradrenaline  via Secretory Vesicle (ATP Driven) (EC 2.7.7.18), encoded by SLC18A1 or SLC18A2. PMID 12827358, 15383652. MetaNetX MNXR102017. Closed in the default model.
- Na+ [extracellular] + noradrenaline [extracellular] => Na+ [cytosol] + noradrenaline [cytosol]. MAR09615, encoded by SLC6A2 or SLC6A3. Closed in the default model.
- prostaglandin F1alpha [cytosol] => prostaglandin F1alpha [extracellular]. MAR06270, encoded by SLC22A10. PMID 12883891, 12856180, 11023036, 1554704, 18021224, 4553030, 793184, 8725559, 8781017, 12739169. MetaNetX MNXR106249. Closed in the default model.
- glutathionyl-leukotriene C4 [cytosol] + HCO3- [cytosol] + prostaglandin F1alpha [extracellular] => glutathionyl-leukotriene C4 [extracellular] + HCO3- [extracellular] + prostaglandin F1alpha [cytosol]. MAR06196, encoded by SLCO1B1. PMID 14579113, 11076396. MetaNetX MNXR106187. Closed in the default model.
- HCO3- [cytosol] + prostaglandin F1alpha [extracellular] + S-glutathionyl-ethacrynic acid [cytosol] => HCO3- [extracellular] + prostaglandin F1alpha [cytosol] + S-glutathionyl-ethacrynic acid [extracellular]. MAR06198, encoded by SLCO1B1. PMID 14579113, 11076396. MetaNetX MNXR106189. Closed in the default model.
- GSH [cytosol] + HCO3- [cytosol] + prostaglandin F1alpha [extracellular] => GSH [extracellular] + HCO3- [extracellular] + prostaglandin F1alpha [cytosol]. MAR06235, encoded by SLCO2A1. PMID 11076394, 11076396, 14579113. MetaNetX MNXR106227. Closed in the default model.
- prostaglandin D2 [cytosol] <=> prostaglandin D2 [endoplasmic reticulum]. MAR01331, no gene assigned. Rhea 50979, 50976.
- prostaglandin B2 [cytosol] => prostaglandin B2 [extracellular]. MAR06262, encoded by SLC22A10. PMID 12883891, 12856180, 11023036, 1554704, 18021224, 4553030, 793184, 8725559, 8781017, 12739169. MetaNetX MNXR106241. Closed in the default model.
- glutathionyl-leukotriene C4 [cytosol] + HCO3- [cytosol] + prostaglandin B2 [extracellular] => glutathionyl-leukotriene C4 [extracellular] + HCO3- [extracellular] + prostaglandin B2 [cytosol]. MAR06172, encoded by SLCO1B1. PMID 14579113, 11076396. MetaNetX MNXR106163. Closed in the default model.
- HCO3- [cytosol] + prostaglandin B2 [extracellular] + S-glutathionyl-ethacrynic acid [cytosol] => HCO3- [extracellular] + prostaglandin B2 [cytosol] + S-glutathionyl-ethacrynic acid [extracellular]. MAR06174, encoded by SLCO1B1. PMID 14579113, 11076396. MetaNetX MNXR106165. Closed in the default model.
- GSH [cytosol] + HCO3- [cytosol] + prostaglandin B2 [extracellular] => GSH [extracellular] + HCO3- [extracellular] + prostaglandin B2 [cytosol]. MAR06227, encoded by SLCO2A1. PMID 11076394, 11076396, 14579113. MetaNetX MNXR106219. Closed in the default model.
- chloride [extracellular] + 2 sulfate [cytosol] => chloride [cytosol] + 2 sulfate [extracellular]. MAR06530, encoded by SLC26A6.
- 2 Na+ [extracellular] + sulfate [extracellular] => 2 Na+ [cytosol] + sulfate [cytosol]. MAR07699, encoded by SLC13A1 or SLC13A4. MetaNetX MNXR104467. Closed in the default model.
- sulfate [cytosol] <=> sulfate [lysosome]. MAR07770, no gene assigned. Rhea 34986, 34983; MetaNetX MNXR104469.
- ATP [cytosol] + H2O [cytosol] + sulfate [cytosol] => ADP [cytosol] + H+ [cytosol] + Pi [cytosol] + sulfate [extracellular]. Active Transport (EC 4.1.3.6), no gene assigned. PMID 15297262. Rhea 10193, 10192; MetaNetX MNXR105437. Closed in the default model.
- 3 Na+ [extracellular] + sulfate [extracellular] => 3 Na+ [cytosol] + sulfate [cytosol]. MAR07700, encoded by SLC13A1. MetaNetX MNXR104468. Closed in the default model.
- sulfate [cytosol] + 5-hydroxyindoleacetate [extracellular] <=> 5-hydroxyindoleacetate [cytosol] + sulfate [extracellular]. Transport of 5-Hydroxyindoleacetate, encoded by SLC4A1.
- oxalate [cytosol] + 2 sulfate [extracellular] => oxalate [extracellular] + 2 sulfate [cytosol]. MAR08736, encoded by SLC26A6. MetaNetX MNXR104465.
- 2 HCO3- [cytosol] + oxalate [extracellular] => 2 HCO3- [extracellular] + oxalate [cytosol]. MAR07902, encoded by SLC26A3 or SLC26A1 or SLC26A2. MetaNetX MNXR102235. Closed in the default model.
- 2 chloride [extracellular] + oxalate [cytosol] => 2 chloride [cytosol] + oxalate [extracellular]. MAR06531, encoded by SLC26A6.
- oxalate [cytosol] + Pi [mitochondria] => oxalate [mitochondria] + Pi [cytosol]. MAR06331, encoded by SLC25A10. PMID 14598172, 10585886, 4424886, 4441366, 5099217, 8329439. MetaNetX MNXR106293. Closed in the default model.
- sulfate [cytosol] + quinolinate [extracellular] <=> quinolinate [cytosol] + sulfate [extracellular]. Transport of Quinolinic Acid, encoded by SLC22A6.
- 2 H+ [extracellular] + sulfate [extracellular] => 2 H+ [cytosol] + sulfate [cytosol]. MAR09590, encoded by SLC26A1 or SLC26A2. Closed in the default model.
- methylmalonate [cytosol] + sulfate [extracellular] => sulfate [cytosol] + methylmalonate [extracellular]. Transport of Methylmalonate, Antiport with Sulphate, no gene assigned. PMID 18213522. Closed in the default model.
- methylmalonate [cytosol] + thiosulfate [extracellular] <=> thiosulfate [cytosol] + methylmalonate [extracellular]. Transport of Methylmalonate, Antiport with Thio-Sulphate, no gene assigned. PMID 18213522.
- methylmalonate [cytosol] + Pi [extracellular] <=> Pi [cytosol] + methylmalonate [extracellular]. Transport of Methylmalonate, Antiport with Phsophate, no gene assigned. PMID 18213522.
- folate [extracellular] + HCO3- [cytosol] => folate [cytosol] + HCO3- [extracellular]. Folate Transport by OATP, encoded by SLCO1A2 or SLCO1B1. Closed in the default model.
- hydroxide [extracellular] + THF [cytosol] <=> hydroxide [cytosol] + THF [extracellular]. MAR07685, encoded by SLC19A1. PMID 9602167. MetaNetX MNXR104811.
- hydroxide [cytosol] + thiamin-P [extracellular] <=> hydroxide [extracellular] + thiamin-P [cytosol]. MAR07686, encoded by SLC19A1. PMID 9602167. MetaNetX MNXR104822.
- 3 hydroxide [extracellular] + thiamin-PPP [cytosol] => 3 hydroxide [cytosol] + thiamin-PPP [extracellular]. MAR07687, encoded by SLC19A1. PMID 9602167. MetaNetX MNXR104826.
- hydroxide [cytosol] + thiamin-P [mitochondria] => hydroxide [mitochondria] + thiamin-P [cytosol]. MAR08745, no gene assigned. MetaNetX MNXR104822. Closed in the default model.
- H2O [cytosol] + thiamin-P [extracellular] <=> H2O [extracellular] + thiamin-P [cytosol]. Thiamine Monophosphate Transport in via Anion Antiport, encoded by SLC19A1. PMID 10542220, 14770311. MetaNetX MNXR104822.
- H2O [mitochondria] + thiamin-P [cytosol] <=> H2O [cytosol] + thiamin-P [mitochondria]. Thiamine Monophosphate Transport, Mitochondrial, no gene assigned. PMID 12014993, 9755848. MetaNetX MNXR104822.
- 20alpha-hydroxy-4-pregnen-3-one [extracellular] + hydroxide [cytosol] <=> 20alpha-hydroxy-4-pregnen-3-one [cytosol] + hydroxide [extracellular]. Hydroxyprogesterone Transport, Antiport, encoded by SLC19A1. PMID 17687501.
- 20alpha-hydroxy-4-pregnen-3-one [cytosol] <=> 20alpha-hydroxy-4-pregnen-3-one [extracellular]. MAR07977, no gene assigned. MetaNetX MNXR95899.
- 20alpha-hydroxy-4-pregnen-3-one [extracellular] + ATP [cytosol] + H2O [cytosol] + Na+ [extracellular] => 20alpha-hydroxy-4-pregnen-3-one [cytosol] + ADP [cytosol] + H+ [cytosol] + Na+ [cytosol] + Pi [cytosol]. Hydroxyprogesterone Transport, Active, no gene assigned. PMID 14980004. Closed in the default model.
- 4-coumarate [cytosol] + hydroxide [extracellular] <=> hydroxide [cytosol] + 4-coumarate [extracellular]. Transport of Trans-4-Coumarate, Extracellular, encoded by SLC22A11. PMID 21538853, 17229912.
- hydroxide [cytosol] + 5,10-methylene-THF [extracellular] <=> 5,10-methylene-THF [cytosol] + hydroxide [extracellular]. Transport by Rfc into Extracellular Space, encoded by SLC19A1. PMID 12852262.
- 5,10-methylene-THF [cytosol] => 5,10-methylene-THF [mitochondria]. MAR03950, no gene assigned. MetaNetX MNXR101630. Closed in the default model.
- 5,10-methylene-THF [cytosol] + ATP [cytosol] + H2O [cytosol] => ADP [cytosol] + H+ [cytosol] + Pi [cytosol] + 5,10-methylene-THF [extracellular]. Transport by ABCa11 into Extracellular Space, encoded by ABCB4 or ABCC2 or ABCC1 or ABCC5 or ABCG2 or ABCC11 or ABCC4. PMID 21568705. Closed in the default model.
- H+ [extracellular] + 5,10-methylene-THF [extracellular] => 5,10-methylene-THF [cytosol] + H+ [cytosol]. Transport by Pcet into Extracellular Space, encoded by SLC46A1. PMID 24653705, 23609145. Closed in the default model.
- 5,10-methylene-THF [extracellular] => 5,10-methylene-THF [cytosol]. Transport by Folr into Extracellular Space (EC 3.6.3.44), encoded by FOLR1 or FOLR3 or FOLR2. PMID 21568705. Closed in the default model.
- H2O [cytosol] + THF [extracellular] <=> H2O [extracellular] + THF [cytosol]. Tetrahydrofolate Transport via Anion Antiport, encoded by SLC19A1. PMID 11375437, 14770311. MetaNetX MNXR104811.
- THF [cytosol] <=> THF [mitochondria]. MAR03952, no gene assigned. MetaNetX MNXR104812.
- THF [cytosol] <=> THF [lysosome]. MAR08134, no gene assigned. MetaNetX MNXR104812.
- chloride [extracellular] + Na+ [extracellular] => chloride [cytosol] + Na+ [cytosol]. MAR06524, encoded by SLC12A3. Closed in the default model.
- chloride [extracellular] + HCO3- [cytosol] => chloride [cytosol] + HCO3- [extracellular]. MAR06525, encoded by SLC4A1 or CELSR3 or SLC26A4 or SLC26A3 or SLC4A9 or SLC4A3 or SLC4A2. Closed in the default model.
- 2 chloride [extracellular] + Na+ [extracellular] + NH4+ [extracellular] => 2 chloride [cytosol] + Na+ [cytosol] + NH4+ [cytosol]. MAR06526, encoded by SLC12A2 or SLC12A1.